Gut microbiome atlas model msp_0017: Reactions with no subsystem (part 1 of 3)
Organism: Roseburia intestinalis (metagenomic species pangenome msp_0017)
582 reactions.

reaction | equation | compartment | EC | gene rule | PMID
Cyclobutadipyrimidine (in DNA) pyrimidine-lyase | Cyclobutadipyrimidine <=> 2 H+ + 2 Pyrimidine 5'-deoxynucleotide | cytosol | 4.1.99.3 | - | -
Raffinose:raffinose alpha-D-galactosyltransferase | 2 Melitose <=> Sucrose + 1F-alpha-D-Galactosylraffinose | cytosol | 2.4.1.166 | - | -
CoA:NAD+ oxidoreductase | NADH + H+ + CoA-disulfide => NAD + 2 CoA | cytosol | 1.8.1.14 | - | -
Triphosphate phosphohydrolase | Phosphate + PPi => H2O + Triphosphate | cytosol | 3.6.1.25, 3.6.1.1 | - | -
ATP:polyphosphate phosphotransferase | ADP + H+ + Triphosphate => ATP + PPi | cytosol | 2.7.4.1 | - | -
adenylate kinase (Inorganic triphosphate) | AMP + H+ + Triphosphate <=> ADP + PPi | cytosol | 2.7.4.3 | - | -
S-Adenosyl-L-homocysteine aminohydrolase | NH3 + S-Inosyl-L-homocysteine => H2O + S-Adenosyl-homocysteine + H+ | cytosol | 3.5.4.28 | - | -
S-Adenosyl-L-methionine:uroporphyrin-III C-methyltransferase | 2 S-Adenosyl-L-methionine + 2 H+ + Uroporphyrin III <=> 2 S-Adenosyl-homocysteine + Sirohydrochlorin | cytosol | 2.1.1.107 | - | -
S-adenosyl-L-methionine:cobalt-factor-II C20-methyltransferase | S-Adenosyl-L-methionine + Cobalt-precorrin 2 <=> S-Adenosyl-homocysteine + H+ + Cobalt-precorrin 3 | cytosol | 2.1.1.151 | - | -
precorrin-6Y C5,15-methyltransferase (decarboxylating) | 2 S-Adenosyl-L-methionine + Cobalt-precorrin 6B <=> CO2 + 2 S-Adenosyl-homocysteine + H+ + Cobalt-precorrin 8 | cytosol | 2.1.1.132 | - | -
uroporphyrinogen methyltransferase | 2 S-Adenosyl-L-methionine + UroporphyrinogenIII <=> 2 S-Adenosyl-homocysteine + 4 H+ + Sirohydrochlorin | cytosol | 2.1.1.107 | - | -
S-adenosyl-L-methionine:dTDP-3-amino-3,4,6-trideoxy-D-glucoseN-methyltransferase (dTDP-D-desosamine-forming) | 2 S-Adenosyl-L-methionine + dTDP-3-amino-3,4,6-trideoxy-D-glucose <=> 2 S-Adenosyl-homocysteine + dTDP-alpha-D-desosamine | cytosol | 2.1.1.- | - | -
sirohydrochlorin ferrochelatase | Fe2+ + Sirohydrochlorin <=> 2 H+ + Siroheme | cytosol | - | - | -
Biomass_Bacteria | 54.613 H2O + 59.98 ATP + 0.001787 NAD + 4.5e-05 NADH + 0.000335 NADPH + 0.000112 NADP + 0.000168 CoA + 0.01128 NH3 + 0.000223 FAD + 0.000223 Pyridoxal phosphate + 0.000223 S-Adenosyl-L-methionine + 0.000279 Acetyl-CoA + 0.2557 L-Glutamate + 0.000223 Heme + 0.003008 Mn2+ + 0.5953 Glycine + 0.003008 Zn2+ + 0.4991 L-Alanine + 0.2091 GTP + 0.3334 L-Lysine + 0.2342 L-Aspartate + 0.000223 GSH + 0.00376 Sulfate + 0.2874 L-Arginine + 0.1298 CTP + 0.2557 L-Glutamine + 0.2097 L-Serine + 0.000223 TPP + 0.003008 Cu2+ + 0.1493 L-Methionine + 0.1401 UTP + 0.004512 Ca2+ + 0.05523 L-Tryptophan + 0.18 L-Phenylalanine + 0.134 L-Tyrosine + 3.1e-05 Malonyl-CoA + 9.8e-05 Succinyl-CoA + 0.08899 L-Cysteine + 0.000223 Tetrahydrofolate + 0.004512 Cl- + 0.4378 L-Leucine + 0.02481 dATP + 0.03327 Putrescine + 0.0921 L-Histidine + 0.000223 5-10-Methylenetetrahydrofolate + 0.2148 L-Proline + 0.2342 L-Asparagine + 0.003008 Co2+ + 0.4119 L-Valine + 0.2465 L-Threonine + 0.000223 10-Formyltetrahydrofolate + 0.000223 Chorismate + 0.000223 Riboflavin + 0.02561 dGTP + 0.007519 Mg + 0.006744 Spermidine + 0.2823 L-Isoleucine + 0.000223 5-Methyltetrahydrofolate + 0.02561 dCTP + 0.02481 TTP + 0.000223 Siroheme + 5.5e-05 Bactoprenyl diphosphate + 0.006767 Fe2+ + 0.006767 fe3 + 0.001345 two linked disacharide tripeptide murein units (uncrosslinked, middle of chain) + 0.000605 two disacharide linked murein units, tripeptide crosslinked tetrapeptide (A2pm->D-ala) (middle of chain) + 0.005381 two linked disacharide tetrapeptide murein units (uncrosslinked, middle of chain) + 0.005448 two disacharide linked murein units, tetrapeptide corsslinked tetrapeptide (A2pm->D-ala) (middle of chain) + 0.000673 three disacharide linked murein units (tetrapeptide crosslinked tetrapeptide (A2pm->D-ala) & tetrapeptide corsslinked tetrapeptide (A2pm->D-ala)) (middle of chain) => 59.81 ADP + 58.8062 Phosphate + 0.7498 PPi + 59.81 H+ + Biomass | cytosol | - | - | -
2,3-Diaminopropionate ammonia-lyase | H2O + H+ + 2,3-Diaminopropionate => 2 NH3 + Pyruvate | cytosol | 4.3.1.15 | - | -
Cystathionine L-homocysteine-lyase (deaminating) | H2O + Cystathionine <=> NH3 + Pyruvate + Homocysteine | cytosol | 4.4.1.8 | - | -
2-Acetolactate pyruvate-lyase (carboxylating) | TPP + ALCTT <=> Pyruvate + 2-Hydroxyethyl-ThPP | cytosol | 2.2.1.6 | - | -
rxn05938 | CoA + Pyruvate + Oxidizedferredoxin => CO2 + Acetyl-CoA + H+ + Reducedferredoxin | cytosol | 1.2.7.1 | - | -
Acetyl-CoA:maltose O-acetyltransferase | Acetyl-CoA + Maltose => CoA + Acetyl-maltose | cytosol | 2.3.1.79 | - | -
Acetyl-CoA:kanamycin-B N6'-acetyltransferase | Acetyl-CoA + Bekanamycin => CoA + H+ + N6'-Acetylkanamycin-B | cytosol | 2.3.1.82 | - | -
dTDP-4-acetamido-4,6-dideoxy-D-glucose:2-oxoglutarate | CoA + 2-Oxoglutarate + H+ + dTDP-4-acetamido-4,6-dideoxy-D-glucose <=> Acetyl-CoA + L-Glutamate + dTDP-4-oxo-6-deoxy-D-glucose | cytosol | 2.6.1.33 | - | -
Acetyl-CoA:chloramphenicol O3-acetyltransferase | Acetyl-CoA + Chloramphenicol => CoA + Chloramphenicol 3-acetate | cytosol | 2.3.1.28 | - | -
(E)-Glutaconate CoA-transferase | Acetyl-CoA + Glutaconic acid <=> Acetate + Glutaconyl-1-CoA | cytosol | 2.8.3.12 | - | -
O-Acetylhomoserine succinate-lyase (adding cysteine) | Selenocysteine + O-Acetylhomoserine <=> Acetate + H+ + Selenocystathionine | cytosol | 2.5.1.48 | - | -
Acetate:citrate-(pro-3S)-lyase(thiol-form) ligase (AMP-forming) | ATP + Acetate + H+ + Citrate (pro-3S)-lyase (thiol form) <=> PPi + AMP + Citrate (pro-3S)-lyase (acetyl form) | cytosol | 6.2.1.22 | - | -
Selenocystathionine Lysteine-lyase (deaminating) | H2O + Selenocystathionine <=> NH3 + 2-Oxobutyrate + Selenocysteine | cytosol | 4.4.1.1 | - | -
(S)-2-Aceto-2-hydroxybutanoate pyruvate-lyase (carboxylating) | 2-Oxobutyrate + 2-Hydroxyethyl-ThPP => TPP + 2-Aceto-2-hydroxybutanoate | cytosol | 2.2.1.6 | - | -
D-xylulose-5-phosphate:thiamin diphosphate | TPP + D-Xylulose5-phosphate <=> Glyceraldehyde3-phosphate + 2-(1,2-Dihydroxyethyl)-TPP | cytosol | 2.2.1.1, 2.2.1.3 | - | -
D-Sedoheptulose-7-phosphate:thiamin diphosphate | TPP + Sedoheptulose7-phosphate <=> ribose-5-phosphate + 2-(1,2-Dihydroxyethyl)-TPP | cytosol | 2.2.1.1 | - | -
thiamin diphosphatase, extracellular | 2 H2O + TPP => 2 Phosphate + 2 H+ + Thiamin | cytosol | 3.1.3.2 | - | -
2-oxobutanoate:ferredoxin 2-oxidoreductase (CoA-propionylating) | CoA + 2-Oxobutyrate + Oxidizedferredoxin <=> CO2 + H+ + Propionyl-CoA + Reducedferredoxin | cytosol | 1.2.7.1, 1.2.7.2 | - | -
L-Glutamate:ferredoxin oxidoreductase (transaminating) | 2 L-Glutamate + Oxidizedferredoxin <=> 2-Oxoglutarate + L-Glutamine + 2 H+ + Reducedferredoxin | cytosol | 1.4.7.1 | - | -
4-Hydroxy-L-glutamate:2-oxoglutarate aminotransferase | 2-Oxoglutarate + 4-Hydroxy-L-glutamate <=> L-Glutamate + 4-Hydroxy-2-oxoglutarate | cytosol | 2.6.1.23, 2.6.1.1 | - | -
10-Formyltetrahydrofolate:L-glutamate ligase (ADP-forming) | ATP + L-Glutamate + 10-Formyltetrahydrofolate => ADP + Phosphate + H+ + 10-Formyl-THF-L-glutamate | cytosol | 6.3.2.12, 6.3.2.17 | - | -
10-Formyltetrahydrofolyl L-glutamate:L-glutamate gamma-ligase | ATP + L-Glutamate + 10-Formyl-THF-L-glutamate => ADP + Phosphate + H+ + 10-Formyl-THF-polyglutamate | cytosol | 6.3.2.17 | - | -
Aromatic-amino-acid:2-oxoglutarate aminotransferase | L-Glutamate + Aromatic oxo acid => 2-Oxoglutarate + 3 H+ + Aromatic amino acid | cytosol | 2.6.1.57 | - | -
Oxalosuccinate:NADP+ oxidoreductase (decarboxylating) | NADPH + CO2 + 2-Oxoglutarate => NADP + 2 H+ + Oxalosuccinate | cytosol | 1.1.1.42 | - | -
2-oxoglutarate synthase (rev) | CO2 + H+ + Succinyl-CoA + Reducedferredoxin <=> CoA + 2-Oxoglutarate + Oxidizedferredoxin | cytosol | 1.2.7.3 | - | -
alpha-ketoglutarate:CoA ligase | Acetyl-CoA + 2-Oxoglutarate => CoA + H+ + trans-homoaconitate | cytosol | 4.1.3.- | - | -
rxn11732 | NADH + 2-Oxoglutarate + H+ => NAD + 2-Hydroxyglutarate | cytosol | 1.1.1.95 | - | -
Reduced ferredoxin:H+ oxidoreductase | 2 Oxidizedferredoxin + H2 => 2 H+ + 2 Reducedferredoxin | cytosol | 1.12.7.2 | - | -
Hydrogen-sulfide:ferredoxin oxidoreductase | 7 H+ + Sulfite + 3 Reducedferredoxin => 3 H2O + H2S + 3 Oxidizedferredoxin | cytosol | 1.8.7.1 | - | -
protein N6-(octanoyl)lysine:sulfur sulfurtransferase | 2 S-Adenosyl-L-methionine + 2 H2S + Protein N6-(octanoyl)lysine => 2 L-Methionine + 2 5'-Deoxyadenosine + Protein N6-(lipoyl)lysine | cytosol | 2.8.1.8 | - | -
Formate acetyltransferase-glycine | S-Adenosyl-L-methionine + Dihydroflavodoxin + [Formate C-acetyltransferase]-glycine <=> L-Methionine + 5'-Deoxyadenosine + Flavodoxin semiquinone + [Formate C-acetyltransferase]-glycin-2-yl radical | cytosol | 1.97.1.4 | - | -
L-methionine:thioredoxin-disulfide S-oxidoreductase | H2O + L-Methionine + trdox <=> trdrd + L-Methionine (S)-S-oxide | cytosol | 1.8.4.11, 1.8.4.13 | - | -
APSPTi | APS + trdrd => AMP + Sulfite + trdox | cytosol | 1.8.4.10 | - | -
peptide-L-methionine:thioredoxin-disulfide S-oxidoreductase | H2O + trdox + Peptide-L-methionine <=> trdrd + Peptide-L-methionine (S)-S-oxide | cytosol | 1.8.4.11 | - | -
cysteine synthase (Thiosulfate) | H2S2O3 + O-Acetyl-L-serine + trdrd => Acetate + Sulfite + L-Cysteine + trdox | cytosol | 4.2.99.8, 2.5.1.47, 2.5.1.49 | - | -
O-Succinyl-L-homoserine succinate-lyase (adding cysteine) | Succinate + Cystathionine <=> L-Cysteine + O-Succinyl-L-homoserine | cytosol | 2.5.1.48, 4.2.99.9 | - | -
thiazole phosphate synthesis (xylulose 5-phosphate), yeast-specific | Glycine + H+ + L-Cysteine + D-Xylulose5-phosphate + O-Acetyl-L-homoserine => 3 H2O + CO2 + NH3 + Pyruvate + Acetate + GABA + 4-Methyl-5--2-phosphoethyl-thiazole | cytosol | - | - | -
Phosphoenolpyruvate:protein-L-histidine N-pros-phosphotransferase | Pyruvate + H+ + Protein N-pros-phosphohistidine => Phosphoenolpyruvate + Protein histidine | cytosol | 2.7.3.9 | - | -
CTP:pyruvate O2-phosphotransferase | Phosphoenolpyruvate + CDP => Pyruvate + CTP | cytosol | 2.7.1.40 | - | -
PDH2 | CoA + Pyruvate + FMN + H+ => CO2 + Acetyl-CoA + FMNH2 | cytosol | 1.2.7.1 | - | -
KAS8 | 14 NADPH + Acetyl-CoA + 20 H+ + 7 Malonyl-CoA => 6 H2O + 14 NADP + 8 CoA + 7 CO2 + Palmitate | cytosol | 2.3.1.41 | - | -
b-ketoacyl synthetase (n-C14:0) | 12 NADPH + Acetyl-CoA + 17 H+ + 6 Malonyl-CoA => 5 H2O + 12 NADP + 7 CoA + 6 CO2 + Myristic acid | cytosol | 2.3.1.41 | - | -
Acyl-CoA:beta-D-galactoside 6-acetyltransferase | Acetyl-CoA + beta-D-Galactoside => CoA + 6-Acetyl-beta-D-galactoside | cytosol | 2.3.1.18 | - | -
Acetyl-CoA:carbon-dioxide ligase (ADP-forming) | Acetyl-CoA + Carboxybiotin-carboxyl-carrier protein => Malonyl-CoA + Holo-[carboxylase] | cytosol | 6.4.1.2 | - | -
KAS1 | 10 NADPH + 14 H+ + 5 Malonyl-CoA + Isobutyryl-CoA => 4 H2O + 10 NADP + 6 CoA + 5 CO2 + fa1 | cytosol | 2.3.1.41 | - | -
FACOAL140(ISO) | ATP + CoA + H+ + fa1 => PPi + AMP + fa1coa | cytosol | 6.2.1.3 | - | -
G3POA_BS | Glycerol-3-phosphate + 0.1 Palmitoyl-CoA + 0.03 strcoa + 0.03 Myristoyl-CoA + 0.07 fa11coa + 0.17 fa12coa + 0.01 fa1coa + 0.2 fa3coa + 0.34 fa4coa + 0.05 fa6coa <=> CoA + 0.01 1ag3p_BS | cytosol | 2.3.1.15 | - | -
glycerol-3-phosphate O-acyltransferase | Glycerol-3-phosphate + 0.1 Palmitoyl-CoA + 0.03 strcoa + 0.03 Myristoyl-CoA + 0.07 Iso-C17:0 CoA + 0.17 Anteiso-C17:0 CoA + 0.01 Iso-C14:0 CoA + 0.2 Iso-C15:0 CoA + 0.34 Anteiso-C15:0 CoA + 0.05 Iso-C16:0 CoA <=> CoA + 0.01 1ag3p_BS | cytosol | 2.3.1.15 | - | -
isotetradecanoyl-glycerol-3-phosphate O-acyltransferase | Glycerol-3-phosphate + fa1coa => CoA + 1-isotetradecanoyl-sn-glycerol 3-phosphate | cytosol | 2.3.1.15 | - | -
isotetradecanoyl-1-acylglycerol-3-phosphate O-acyltransferase | fa1coa + 1-isotetradecanoyl-sn-glycerol 3-phosphate => CoA + 1,2-diisotetradecanoyl-sn-glycerol 3-phosphate | cytosol | 2.3.1.51 | - | -
isotetradecanoyl-phosphatidate cytidylyltransferase | CTP + 1,2-diisotetradecanoyl-sn-glycerol 3-phosphate <=> PPi + CDP-1,2-diisotetradecanoylglycerol | cytosol | 2.7.7.41 | - | -
isotetradecanoyl-CDPdiacylglycerol-serine O-phosphatidyltransferase | L-Serine + CDP-1,2-diisotetradecanoylglycerol => CMP + H+ + Diisotetradecanoylphosphatidylserine | cytosol | 2.7.8.8 | - | -
isotetradecanoyl-CDPdiacylglycerol:sn-glycerol-3-phosphate 3-phosphatidyltransferase | Glycerol-3-phosphate + CDP-1,2-diisotetradecanoylglycerol => CMP + Diisotetradecanoylphosphatidylglycerophosphate | cytosol | 2.7.8.5 | - | -
isotetradecanoyl-Phosphatidylglycerophosphate phosphohydrolase | H2O + Diisotetradecanoylphosphatidylglycerophosphate => Phosphate + H+ + Diisotetradecanoylphosphatidylglycerol | cytosol | 3.1.3.27 | - | -
isotetradecanoyl-phosphatidic acid phosphatase | H2O + 1,2-diisotetradecanoyl-sn-glycerol 3-phosphate => Phosphate + H+ + 1,2-Diisotetradecanoyl-sn-glycerol | cytosol | 3.1.3.4 | - | -
isotetradecanoyl-Diacylglycerol kinase | ATP + 1,2-Diisotetradecanoyl-sn-glycerol => ADP + 1,2-diisotetradecanoyl-sn-glycerol 3-phosphate | cytosol | 2.7.1.107 | - | -
fatty-acid--CoA ligase (Iso-C14:0) | ATP + CoA + H+ + fa1 => PPi + AMP + Iso-C14:0 CoA | cytosol | 6.2.1.3 | - | -
KAS11 | 12 NADPH + 17 H+ + 6 Malonyl-CoA + Isovaleryl-CoA => 5 H2O + 12 NADP + 7 CoA + 6 CO2 + fa11 | cytosol | 2.3.1.41 | - | -
FACOAL170(ISO) | ATP + CoA + H+ + fa11 => PPi + AMP + fa11coa | cytosol | 6.2.1.3 | - | -
isoheptadecanoyl-glycerol-3-phosphate O-acyltransferase | Glycerol-3-phosphate + fa11coa => CoA + 1-isoheptadecanoyl-sn-glycerol 3-phosphate | cytosol | 2.3.1.15 | - | -
isoheptadecanoyl-1-acylglycerol-3-phosphate O-acyltransferase | fa11coa + 1-isoheptadecanoyl-sn-glycerol 3-phosphate => CoA + 1,2-diisoheptadecanoyl-sn-glycerol 3-phosphate | cytosol | 2.3.1.51 | - | -
isoheptadecanoyl-phosphatidate cytidylyltransferase | CTP + 1,2-diisoheptadecanoyl-sn-glycerol 3-phosphate <=> PPi + CDP-1,2-diisoheptadecanoylglycerol | cytosol | 2.7.7.41 | - | -
isoheptadecanoyl-CDPdiacylglycerol-serine O-phosphatidyltransferase | L-Serine + CDP-1,2-diisoheptadecanoylglycerol => CMP + H+ + Diisoheptadecanoylphosphatidylserine | cytosol | 2.7.8.8 | - | -
isoheptadecanoyl-CDPdiacylglycerol:sn-glycerol-3-phosphate 3-phosphatidyltransferase | Glycerol-3-phosphate + CDP-1,2-diisoheptadecanoylglycerol => CMP + Diisoheptadecanoylphosphatidylglycerophosphate | cytosol | 2.7.8.5 | - | -
isoheptadecanoyl-Phosphatidylglycerophosphate phosphohydrolase | H2O + Diisoheptadecanoylphosphatidylglycerophosphate => Phosphate + H+ + Diisoheptadecanoylphosphatidylglycerol | cytosol | 3.1.3.27 | - | -
isoheptadecanoyl-phosphatidic acid phosphatase | H2O + 1,2-diisoheptadecanoyl-sn-glycerol 3-phosphate => Phosphate + H+ + 1,2-Diisoheptadecanoyl-sn-glycerol | cytosol | 3.1.3.4 | - | -
isoheptadecanoyl-Diacylglycerol kinase | ATP + 1,2-Diisoheptadecanoyl-sn-glycerol => ADP + 1,2-diisoheptadecanoyl-sn-glycerol 3-phosphate | cytosol | 2.7.1.107 | - | -
fatty-acid--CoA ligase (Iso-C17:0) | ATP + CoA + H+ + fa11 => PPi + AMP + Iso-C17:0 CoA | cytosol | 6.2.1.3 | - | -
KAS12 | 12 NADPH + 17 H+ + 6 Malonyl-CoA + 2-Methylbutyryl-CoA => 5 H2O + 12 NADP + 7 CoA + 6 CO2 + fa12 | cytosol | 2.3.1.41 | - | -
FACOAL170(anteiso) | ATP + CoA + H+ + fa12 => PPi + AMP + fa12coa | cytosol | 6.2.1.3 | - | -
anteisoheptadecanoyl-glycerol-3-phosphate O-acyltransferase | Glycerol-3-phosphate + fa12coa => CoA + 1-anteisoheptadecanoyl-sn-glycerol 3-phosphate | cytosol | 2.3.1.15 | - | -
anteisoheptadecanoyl-1-acylglycerol-3-phosphate O-acyltransferase | fa12coa + 1-anteisoheptadecanoyl-sn-glycerol 3-phosphate => CoA + 1,2-dianteisoheptadecanoyl-sn-glycerol 3-phosphate | cytosol | 2.3.1.51 | - | -
anteisoheptadecanoyl-phosphatidate cytidylyltransferase | CTP + 1,2-dianteisoheptadecanoyl-sn-glycerol 3-phosphate <=> PPi + CDP-1,2-dianteisoheptadecanoylglycerol | cytosol | 2.7.7.41 | - | -
anteisoheptadecanoyl-CDPdiacylglycerol-serine O-phosphatidyltransferase | L-Serine + CDP-1,2-dianteisoheptadecanoylglycerol => CMP + H+ + Dianteisoheptadecanoylphosphatidylserine | cytosol | 2.7.8.8 | - | -
anteisoheptadecanoyl-CDPdiacylglycerol:sn-glycerol-3-phosphate 3-phosphatidyltransferase | Glycerol-3-phosphate + CDP-1,2-dianteisoheptadecanoylglycerol => CMP + Dianteisoheptadecanoylphosphatidylglycerophosphate | cytosol | 2.7.8.5 | - | -
anteisoheptadecanoyl-Phosphatidylglycerophosphate phosphohydrolase | H2O + Dianteisoheptadecanoylphosphatidylglycerophosphate => Phosphate + H+ + Dianteisoheptadecanoylphosphatidylglycerol | cytosol | 3.1.3.27 | - | -
anteisoheptadecanoyl-phosphatidic acid phosphatase | H2O + 1,2-dianteisoheptadecanoyl-sn-glycerol 3-phosphate => Phosphate + H+ + 1,2-Dianteisoheptadecanoyl-sn-glycerol | cytosol | 3.1.3.4 | - | -
anteisoheptadecanoyl-Diacylglycerol kinase | ATP + 1,2-Dianteisoheptadecanoyl-sn-glycerol => ADP + 1,2-dianteisoheptadecanoyl-sn-glycerol 3-phosphate | cytosol | 2.7.1.107 | - | -
fatty-acid--CoA ligase (anteiso-C17:0) | ATP + CoA + H+ + fa12 => PPi + AMP + Anteiso-C17:0 CoA | cytosol | 6.2.1.3 | - | -
KAS3 | 10 NADPH + 14 H+ + 5 Malonyl-CoA + Isovaleryl-CoA => 4 H2O + 10 NADP + 6 CoA + 5 CO2 + fa3 | cytosol | 2.3.1.41 | - | -
FACOAL150(ISO) | ATP + CoA + H+ + fa3 => PPi + AMP + fa3coa | cytosol | 6.2.1.3 | - | -
isopentadecanoyl-glycerol-3-phosphate O-acyltransferase | Glycerol-3-phosphate + fa3coa => CoA + 1-isopentadecanoyl-sn-glycerol 3-phosphate | cytosol | 2.3.1.15 | - | -
isopentadecanoyl-1-acylglycerol-3-phosphate O-acyltransferase | fa3coa + 1-isopentadecanoyl-sn-glycerol 3-phosphate => CoA + 1,2-diisopentadecanoyl-sn-glycerol 3-phosphate | cytosol | 2.3.1.51 | - | -
isopentadecanoyl-phosphatidate cytidylyltransferase | CTP + 1,2-diisopentadecanoyl-sn-glycerol 3-phosphate <=> PPi + CDP-1,2-diisopentadecanoylglycerol | cytosol | 2.7.7.41 | - | -
isopentadecanoyl-CDPdiacylglycerol-serine O-phosphatidyltransferase | L-Serine + CDP-1,2-diisopentadecanoylglycerol => CMP + H+ + Diisopentadecanoylphosphatidylserine | cytosol | 2.7.8.8 | - | -
isopentadecanoyl-CDPdiacylglycerol:sn-glycerol-3-phosphate 3-phosphatidyltransferase | Glycerol-3-phosphate + CDP-1,2-diisopentadecanoylglycerol => CMP + Diisopentadecanoylphosphatidylglycerophosphate | cytosol | 2.7.8.5 | - | -
isopentadecanoyl-Phosphatidylglycerophosphate phosphohydrolase | H2O + Diisopentadecanoylphosphatidylglycerophosphate => Phosphate + H+ + Diisopentadecanoylphosphatidylglycerol | cytosol | 3.1.3.27 | - | -
isopentadecanoyl-phosphatidic acid phosphatase | H2O + 1,2-diisopentadecanoyl-sn-glycerol 3-phosphate => Phosphate + H+ + 1,2-Diisopentadecanoyl-sn-glycerol | cytosol | 3.1.3.4 | - | -
isopentadecanoyl-Diacylglycerol kinase | ATP + 1,2-Diisopentadecanoyl-sn-glycerol => ADP + 1,2-diisopentadecanoyl-sn-glycerol 3-phosphate | cytosol | 2.7.1.107 | - | -
fatty-acid--CoA ligase (Iso-C15:0) | ATP + CoA + H+ + fa3 => PPi + AMP + Iso-C15:0 CoA | cytosol | 6.2.1.3 | - | -
KAS4 | 10 NADPH + 14 H+ + 5 Malonyl-CoA + 2-Methylbutyryl-CoA => 4 H2O + 10 NADP + 6 CoA + 5 CO2 + fa4 | cytosol | 2.3.1.41 | - | -
FACOAL150(anteiso) | ATP + CoA + H+ + fa4 => PPi + AMP + fa4coa | cytosol | 6.2.1.3 | - | -
anteisopentadecanoyl-glycerol-3-phosphate O-acyltransferase | Glycerol-3-phosphate + fa4coa => CoA + 1-anteisopentadecanoyl-sn-glycerol 3-phosphate | cytosol | 2.3.1.15 | - | -
anteisopentadecanoyl-1-acylglycerol-3-phosphate O-acyltransferase | fa4coa + 1-anteisopentadecanoyl-sn-glycerol 3-phosphate => CoA + 1,2-dianteisopentadecanoyl-sn-glycerol 3-phosphate | cytosol | 2.3.1.51 | - | -
anteisopentadecanoyl-phosphatidate cytidylyltransferase | CTP + 1,2-dianteisopentadecanoyl-sn-glycerol 3-phosphate <=> PPi + CDP-1,2-dianteisopentadecanoylglycerol | cytosol | 2.7.7.41 | - | -
anteisopentadecanoyl-CDPdiacylglycerol-serine O-phosphatidyltransferase | L-Serine + CDP-1,2-dianteisopentadecanoylglycerol => CMP + H+ + Dianteisopentadecanoylphosphatidylserine | cytosol | 2.7.8.8 | - | -
anteisopentadecanoyl-CDPdiacylglycerol:sn-glycerol-3-phosphate 3-phosphatidyltransferase | Glycerol-3-phosphate + CDP-1,2-dianteisopentadecanoylglycerol => CMP + Dianteisopentadecanoylphosphatidylglycerophosphate | cytosol | 2.7.8.5 | - | -
anteisopentadecanoyl-Phosphatidylglycerophosphate phosphohydrolase | H2O + Dianteisopentadecanoylphosphatidylglycerophosphate => Phosphate + H+ + Dianteisopentadecanoylphosphatidylglycerol | cytosol | 3.1.3.27 | - | -
anteisopentadecanoyl-phosphatidic acid phosphatase | H2O + 1,2-dianteisopentadecanoyl-sn-glycerol 3-phosphate => Phosphate + H+ + 1,2-Dianteisopentadecanoyl-sn-glycerol | cytosol | 3.1.3.4 | - | -
anteisopentadecanoyl-Diacylglycerol kinase | ATP + 1,2-Dianteisopentadecanoyl-sn-glycerol => ADP + 1,2-dianteisopentadecanoyl-sn-glycerol 3-phosphate | cytosol | 2.7.1.107 | - | -
fatty-acid--CoA ligase (anteiso-C15:0) | ATP + CoA + H+ + fa4 => PPi + AMP + Anteiso-C15:0 CoA | cytosol | 6.2.1.3 | - | -
KAS6 | 12 NADPH + 17 H+ + 6 Malonyl-CoA + Isobutyryl-CoA => 5 H2O + 12 NADP + 7 CoA + 6 CO2 + fa6 | cytosol | 2.3.1.41 | - | -
FACOAL160(ISO) | ATP + CoA + H+ + fa6 => PPi + AMP + fa6coa | cytosol | 6.2.1.3 | - | -
isohexadecanoyl-glycerol-3-phosphate O-acyltransferase | Glycerol-3-phosphate + fa6coa => CoA + 1-isohexadecanoyl-sn-glycerol 3-phosphate | cytosol | 2.3.1.15 | - | -
isohexadecanoyl-1-acylglycerol-3-phosphate O-acyltransferase | fa6coa + 1-isohexadecanoyl-sn-glycerol 3-phosphate => CoA + 1,2-diisohexadecanoyl-sn-glycerol 3-phosphate | cytosol | 2.3.1.51 | - | -
isohexadecanoyl-phosphatidate cytidylyltransferase | CTP + 1,2-diisohexadecanoyl-sn-glycerol 3-phosphate <=> PPi + CDP-1,2-diisohexadecanoylglycerol | cytosol | 2.7.7.41 | - | -
isohexadecanoyl-CDPdiacylglycerol-serine O-phosphatidyltransferase | L-Serine + CDP-1,2-diisohexadecanoylglycerol => CMP + H+ + Diisohexadecanoylphosphatidylserine | cytosol | 2.7.8.8 | - | -
isohexadecanoyl-CDPdiacylglycerol:sn-glycerol-3-phosphate 3-phosphatidyltransferase | Glycerol-3-phosphate + CDP-1,2-diisohexadecanoylglycerol => CMP + Diisohexadecanoylphosphatidylglycerophosphate | cytosol | 2.7.8.5 | - | -
isohexadecanoyl-Phosphatidylglycerophosphate phosphohydrolase | H2O + Diisohexadecanoylphosphatidylglycerophosphate => Phosphate + H+ + Diisohexadecanoylphosphatidylglycerol | cytosol | 3.1.3.27 | - | -
isohexadecanoyl-phosphatidic acid phosphatase | H2O + 1,2-diisohexadecanoyl-sn-glycerol 3-phosphate => Phosphate + H+ + 1,2-Diisohexadecanoyl-sn-glycerol | cytosol | 3.1.3.4 | - | -
isohexadecanoyl-Diacylglycerol kinase | ATP + 1,2-Diisohexadecanoyl-sn-glycerol => ADP + 1,2-diisohexadecanoyl-sn-glycerol 3-phosphate | cytosol | 2.7.1.107 | - | -
fatty-acid--CoA ligase (Iso-C16:0) | ATP + CoA + H+ + fa6 => PPi + AMP + Iso-C16:0 CoA | cytosol | 6.2.1.3 | - | -
b-ketoacyl synthetase (Anteiso-C17:1) | 11 NADPH + 16 H+ + 6 Malonyl-CoA + 2-Methylbutyryl-CoA <=> 5 H2O + 11 NADP + 7 CoA + 6 CO2 + Fatty acid (Anteiso-C17:1) | cytosol | 2.3.1.41 | - | -
fatty-acid--CoA ligase (anteiso-C17:1) | ATP + CoA + Fatty acid (Anteiso-C17:1) => PPi + AMP + Anteiso-C17:1 CoA | cytosol | 6.2.1.3 | - | -
b-ketoacyl synthetase (n-C18:0) | 16 NADPH + Acetyl-CoA + 23 H+ + 8 Malonyl-CoA => 7 H2O + 16 NADP + 9 CoA + 8 CO2 + ocdca | cytosol | 2.3.1.41 | - | -
fatty-acid-CoA ligase (octadecanoate transport via vectoral Co-A coupling) | ATP + CoA + H+ + ocdca => PPi + AMP + strcoa | cytosol | 6.2.1.3 | - | -
stearoyl-1-acylglycerol-3-phosphate O-acyltransferase | strcoa + 1-octadecanoyl-sn-glycerol 3-phosphate => CoA + 1,2-dioctadecanoyl-sn-glycerol 3-phosphate | cytosol | 2.3.1.51 | - | -
CDP-diacylglycerol synthetase (n-C18:0) | CTP + 1,2-dioctadecanoyl-sn-glycerol 3-phosphate <=> PPi + CDP-1,2-dioctadecanoylglycerol | cytosol | 2.7.7.41 | - | -
Phosphatidylglycerol synthase (n-C18:0) | Glycerol-3-phosphate + CDP-1,2-dioctadecanoylglycerol <=> CMP + Phosphatidylglycerophosphate dioctadecanoyl | cytosol | 2.7.8.5 | - | -
phosphatidylglycerol phosphate phosphatase (n-C18:0) | H2O + Phosphatidylglycerophosphate dioctadecanoyl => Phosphate + H+ + Phosphatidylglycerol dioctadecanoyl | cytosol | 3.1.3.27 | - | -
Phosphatidylserine syntase (n-C18:0) | L-Serine + CDP-1,2-dioctadecanoylglycerol => CMP + H+ + phosphatidylserine dioctadecanoyl | cytosol | 2.7.8.8 | - | -
Phosphatidate phosphatase (n-C18:0) | H2O + 1,2-dioctadecanoyl-sn-glycerol 3-phosphate => Phosphate + H+ + 1,2-Diacyl-sn-glycerol dioctadecanoyl | cytosol | 3.1.3.4 | - | -
diacylglycerol kinase (n-C18:0) | ATP + 1,2-Diacyl-sn-glycerol dioctadecanoyl => ADP + 1,2-dioctadecanoyl-sn-glycerol 3-phosphate | cytosol | 2.7.1.107 | - | -
b-ketoacyl synthetase (n-C18:1) | 15 NADPH + Acetyl-CoA + 22 H+ + 8 Malonyl-CoA => 7 H2O + 15 NADP + 9 CoA + 8 CO2 + octadecenoate | cytosol | 2.3.1.41 | - | -
fatty-acid-CoA ligase (octadecenoate transport via vectoral Co-A coupling) | ATP + CoA + H+ + octadecenoate => PPi + AMP + Octadecenoyl-CoA | cytosol | 6.2.1.3 | - | -
b-ketoacyl synthetase (Iso-C16:1) | 11 NADPH + 16 H+ + 6 Malonyl-CoA + Isobutyryl-CoA <=> 5 H2O + 11 NADP + 7 CoA + 6 CO2 + Fatty acid (Iso-C16:1) | cytosol | 2.3.1.41 | - | -
fatty-acid--CoA ligase (Iso-C16:1) | ATP + CoA + Fatty acid (Iso-C16:1) => PPi + AMP + Iso-C16:1 CoA | cytosol | 6.2.1.3 | - | -
b-ketoacyl synthetase (n-C16:1) | 13 NADPH + Acetyl-CoA + 19 H+ + 7 Malonyl-CoA => 6 H2O + 13 NADP + 8 CoA + 7 CO2 + hexadecenoate | cytosol | 2.3.1.41 | - | -
fatty-acid-CoA ligase (hexadecenoate transport via vectoral Co-A coupling) | ATP + CoA + H+ + hexadecenoate => PPi + AMP + Hexadecenoyl-CoA | cytosol | 6.2.1.3 | - | -
b-ketoacyl synthetase (Iso-C17:1) | 11 NADPH + 16 H+ + 6 Malonyl-CoA + Isovaleryl-CoA <=> 5 H2O + 11 NADP + 7 CoA + 6 CO2 + Fatty acid (Iso-C17:1) | cytosol | 2.3.1.41 | - | -
fatty-acid--CoA ligase (Iso-C17:1) | ATP + CoA + Fatty acid (Iso-C17:1) => PPi + AMP + Iso-C17:1 CoA | cytosol | 6.2.1.3 | - | -
Acetyl-CoA:heparan-alpha-D-glucosaminide N-acetyltransferase | Acetyl-CoA + Heparan sulfate alpha-D-glucosaminide <=> CoA + Heparan sulfate N-acetyl-alpha-D-glucosaminide | cytosol | 2.3.1.78 | - | -
D-glucose O-acetyltransferase | Acetyl-CoA + D-Glucose => CoA + 6-Acetyl-D-glucose | cytosol | 2.3.1.79 | - | -
Spermidine acetyltransferase (N8) | Acetyl-CoA + Spermidine => CoA + H+ + N8-Acetylspermidine | cytosol | 2.3.1.57 | - | -
Spermidine acetyltransferase (spermine) | 2 Acetyl-CoA + Spermine => 2 CoA + 2 H+ + N1,N12-Diacetylspermine | cytosol | 2.3.1.57 | - | -
Acetyl-CoA:histone acetyltransferase | Acetyl-CoA + Histone-L-lysine => CoA + Acetylhistone | cytosol | 2.3.1.48 | - | -
acetyl-CoA:phosphinothricin N-acetyltransferase | Acetyl-CoA + Phosphinothricin <=> CoA + N-Acetylphinothricin | cytosol | 2.3.1.183 | - | -
TMDSf | 5-10-Methylenetetrahydrofolate + dUMP + FMNH2 <=> FMN + Tetrahydrofolate + dTMP | cytosol | 2.1.1.45 | - | -
5,6,7,8-Tetrahydrofolate:NAD+ oxidoreductase | NAD + Tetrahydrofolate => NADH + 3 H+ + Folate | cytosol | 1.5.1.3 | - | -
5,6,7,8-Tetrahydrofolate:NADP+ oxidoreductase | NADP + Tetrahydrofolate => NADPH + 3 H+ + Folate | cytosol | 1.5.1.3 | - | -
rxn90004 | Pyruvate + dCTP <=> Phosphoenolpyruvate + dCDP | cytosol | 2.7.1.40 | - | -
UTP:pyruvate O2-phosphotransferase | UDP + Phosphoenolpyruvate => Pyruvate + UTP | cytosol | 2.7.1.40 | - | -
rxn90005 | Pyruvate + TTP <=> Phosphoenolpyruvate + dTDP | cytosol | 2.7.1.40 | - | -
ITP:pyruvate O2-phosphotransferase | Phosphoenolpyruvate + IDP => Pyruvate + ITP | cytosol | 2.7.1.40 | - | -
ITP:D-fructose-6-phosphate 1-phosphotransferase | ITP + D-fructose-6-phosphate => IDP + D-fructose-1,6-bisphosphate | cytosol | 2.7.1.11 | - | -
adentylate kinase (ITP) | AMP + ITP <=> ADP + IDP | cytosol | 2.7.4.3 | - | -
ITP:Sedoheptulose 7-phosphate 1-phosphotransferase | ITP + Sedoheptulose7-phosphate => IDP + Sedoheptulose 1,7-bisphosphate | cytosol | 2.7.1.11 | - | -
N-Acylneuraminate 9-phosphate pyruvate-lyase | H2O + Phosphoenolpyruvate + N-Acyl-D-mannosamine 6-phosphate => Phosphate + H+ + N-Acylneuraminate 9-phosphate | cytosol | 2.5.1.57 | - | -
UTP:D-fructose-6-phosphate 1-phosphotransferase | UTP + D-fructose-6-phosphate => UDP + D-fructose-1,6-bisphosphate | cytosol | 2.7.1.11 | - | -
UTP:Sedoheptulose 7-phosphate 1-phosphotransferase | UTP + Sedoheptulose7-phosphate => UDP + Sedoheptulose 1,7-bisphosphate | cytosol | 2.7.1.11 | - | -
UDP-N-acetylglucosamine diphosphorylase | UTP + N-Acetyl-D-glucosamine1-phosphate <=> PPi + UDP-N-acetyl-D-galactosamine | cytosol | 2.7.7.23 | - | -
UDP-N-acetyl-D-galactosamine:D-glucuronyl-N-acetyl-1,3-beta-D- | UDP-N-acetyl-D-galactosamine + D-Glucuronyl-N-acetyl-1,3-beta-D-galactosaminylproteoglycan <=> UDP + N-Acetyl-beta-D-galactosaminyl-1,4-beta-D-glucuronyl-N-acetyl-1,3- beta-D-galactosaminylproteoglycan | cytosol | 2.4.1.175 | - | -
UDP-N-acetyl-D-galactosamine pyrophosphohydrolase (periplasm) | H2O + UDP-N-acetyl-D-galactosamine => UMP + N-Acetyl-D-galactosamine 1-phosphate | cytosol | 3.6.1.45 | - | -
UDPMurAc(oyl-L-Ala-D-gamma-Glu-L-Lys-D-Ala-D-Ala):undecaprenyl- | Undecaprenylphosphate + UDP-N-acetylmuramoyl-L-alanyl-D-glutamyl-L-lysyl-D-alanyl-D-alanine <=> UMP + N-acetylmuramoyl-L-alanyl-D-glutamyl-L-lysyl-D-alanyl-D-alanine-diphosphoundecaprenol | cytosol | 2.7.8.13 | - | -
UDP-N-acetylglucosamine-N-acetylmuramyl-(pentapeptide)pyrophosphoryl-undecaprenol N-acetylglucosamine transferase | UDP-N-acetylglucosamine + N-acetylmuramoyl-L-alanyl-D-glutamyl-L-lysyl-D-alanyl-D-alanine-diphosphoundecaprenol <=> UDP + Undecaprenyl-diphospho-N-acetylmuramoyl-(N-acetylglucosamine)-L-alanyl-D-glutamyl-L-lysyl-D-alanyl-D-alanine | cytosol | 2.4.1.227 | - | -
Undecaprenyl-diphospho-N-acetylmuramoyl-(N-acetylglucosamine)- | ATP + NH3 + Undecaprenyl-diphospho-N-acetylmuramoyl-(N-acetylglucosamine)-L-alanyl-D-glutamyl-L-lysyl-D-alanyl-D-alanine => ADP + Phosphate + H+ + Undecaprenyl-diphospho-N-acetylmuramoyl-(N-acetylglucosamine)-L-alanyl-D-glutaminyl-L-lysyl-D-alanyl-D-alanine | cytosol | 6.3.1.2 | - | -
L-Alanyl-tRNA:UDP-N-acetylmuramoyl-L-alanyl-D-glutamyl-L-lysyl-D- | Undecaprenyl-diphospho-N-acetylmuramoyl-(N-acetylglucosamine)-L-alanyl-D-glutaminyl-L-lysyl-D-alanyl-D-alanine + 5 Glycyl-tRNA(Gly) => 5 H+ + Undecaprenyl-diphospho-N-acetylmuramoyl-(N-acetylglucosamine)-L- alanyl-D-glutaminyl-L-lysyl-(glycyl)5-D-alanyl-D-alanine + 5 tRNA(Gly) | cytosol | 2.3.2.10 | - | -
L-Alanyl-tRNA:UDP-N-acetylmuramoyl-L-alanyl-D-glutamyl-L-lysyl-D- | 4 H+ + Undecaprenyl-diphospho-N-acetylmuramoyl-(N-acetylglucosamine)-L- alanyl-D-isoglutaminyl-L-lysyl-(glycyl)5-D-alanyl-D-alanine + 5 tRNA(Gly) => Undecaprenyl-diphospho-N-acetylmuramoyl-(N-acetylglucosamine)-L-alanyl-D-isoglutaminyl-L-lysyl-D-alanyl-D-alanine + 5 Glycyl-tRNA(Gly) | cytosol | 2.3.2.10 | - | -
L-Alanyl-tRNA:UDP-N-acetylmuramoyl-L-alanyl-D-glutamyl-L-lysyl-D- | Undecaprenyl-diphospho-N-acetylmuramoyl-(N-acetylglucosamine)-L-alanyl-D-glutaminyl-meso-2,6-diaminopimeloyl-D-alanyl-D-alanine + 5 Glycyl-tRNA(Gly) => 5 H+ + Undecaprenyl-diphospho-N-acetylmuramoyl-(N-acetylglucosamine)-L- alanyl-D-glutaminyl-meso-2,6-diaminopimeloyl-(glycyl)5-D-alanyl-D- alanine + 5 tRNA(Gly) | cytosol | 2.3.2.10 | - | -
N-acetyl-D-galactosamine 1-phosphatase (periplasm) | H2O + N-Acetyl-D-galactosamine 1-phosphate => Phosphate + H+ + N-Acetyl-D-chondrosamine | cytosol | 3.1.3.10 | - | -
CTP:D-fructose-6-phosphate 1-phosphotransferase | CTP + D-fructose-6-phosphate => CDP + D-fructose-1,6-bisphosphate | cytosol | 2.7.1.11 | - | -
CTP:Sedoheptulose 7-phosphate 1-phosphotransferase | CTP + Sedoheptulose7-phosphate => CDP + Sedoheptulose 1,7-bisphosphate | cytosol | 2.7.1.11 | - | -
CTP:N-acylneuraminate cytidylyltransferase | CTP + N-Acylneuraminate => PPi + CMP-N-acylneuraminate | cytosol | 2.7.7.43 | - | -
CDP-diacylglycerol synthetase (n-C12:0) | CTP + 1,2-didodecanoyl-sn-glycerol 3-phosphate <=> PPi + CDP-1,2-didodecanoylglycerol | cytosol | 2.7.7.41 | - | -
Phosphatidylglycerol synthase (n-C12:0) | Glycerol-3-phosphate + CDP-1,2-didodecanoylglycerol <=> CMP + Phosphatidylglycerophosphate didodecanoyl | cytosol | 2.7.8.5 | - | -
phosphatidylglycerol phosphate phosphatase (n-C14:0) | H2O + Phosphatidylglycerophosphate didodecanoyl => Phosphate + H+ + Phosphatidylglycerol didodecanoyl | cytosol | 3.1.3.27 | - | -
Phosphatidylserine syntase (n-C12:0) | L-Serine + CDP-1,2-didodecanoylglycerol => CMP + H+ + phosphatidylserine didodecanoyl | cytosol | 2.7.8.8 | - | -
CDP-diacylglycerol synthetase (n-C14:0) | CTP + 1,2-ditetradecanoyl-sn-glycerol 3-phosphate <=> PPi + CDP-1,2-ditetradecanoylglycerol | cytosol | 2.7.7.41 | - | -
Phosphatidylglycerol synthase (n-C14:0) | Glycerol-3-phosphate + CDP-1,2-ditetradecanoylglycerol <=> CMP + Phosphatidylglycerophosphate ditetradecanoyl | cytosol | 2.7.8.5 | - | -
phosphatidylglycerol phosphate phosphatase (n-C14:0) | H2O + Phosphatidylglycerophosphate ditetradecanoyl => Phosphate + H+ + Phosphatidylglycerol ditetradecanoyl | cytosol | 3.1.3.27 | - | -